filtered-Reactions.tbl (DriesClose/Validation-PaRMMoSaHN): ceramide and sphingolipid recycling and degradation (yeast)
Organism: an organism or community that the file does not name
24 reactions and 1 gene.

- H2O + NADP + 2,5-Dioxopentanoate <=> 2 H+ + 2-Oxoglutarate + NADPH in the cytosol. 2,5-dioxopentanoate:NADP+ 5-oxidoreductase (EC 1.2.1.3, 1.1.1.70), encoded by OCPOBL_10960. KEGG R00264; MetaNetX MNXR106443.
- H2O + NAD + Acetaldehyde => 2 H+ + NADH + Acetate in the cytosol. Acetaldehyde:NAD+ oxidoreductase (EC 1.2.1.3, 1.1.1.70), encoded by OCPOBL_10960. KEGG R00710; MetaNetX MNXR95749.
- 2 H+ + NADH + beta-Alanine <=> H2O + NAD + 3-Aminopropanal in the cytosol. 3-aminopropanal:NAD+ oxidoreductase (EC 1.2.1.3, 1.1.1.70), encoded by OCPOBL_10960. KEGG R00904; MetaNetX MNXR95748.
- H2O + NAD + D-Glyceraldehyde => 2 H+ + NADH + Glycerate in the cytosol. D-Glyceraldehyde:NAD+ oxidoreductase (EC 1.2.1.3, 1.1.1.70), encoded by OCPOBL_10960. KEGG R01752; MetaNetX MNXR100310.
- H2O + NADP + 4-Aminobutanal => 2 H+ + NADPH + GABA in the cytosol. 4-Aminobutyraldehyde:NAD+ oxidoreductase (EC 1.2.1.3, 1.1.1.70), encoded by OCPOBL_10960. KEGG R01986; MetaNetX MNXR94991.
- H2O + NAD + 4-Aminobutanal => 2 H+ + NADH + GABA in the cytosol. 4-aminobutanal:NAD+ 1-oxidoreductase (EC 1.2.1.3, 1.1.1.70), encoded by OCPOBL_10960. KEGG R02549; MetaNetX MNXR95191.
- H2O + NAD + Indoleacetaldehyde <=> 2 H+ + NADH + Indoleacetate in the cytosol. Indole-3-acetaldehyde:NAD+ oxidoreductase (EC 1.2.1.3, 1.1.1.70), encoded by OCPOBL_10960. KEGG R02678; MetaNetX MNXR95744.
- H2O + NAD + 2-Propyn-1-al <=> 2 H+ + NADH + Propynoate in the cytosol. 2-Propyn-1-al:NAD+ oxidoreductase (EC 1.2.1.3, 1.1.1.70), encoded by OCPOBL_10960. KEGG R02940; MetaNetX MNXR107839.
- 2 H2O + NAD + Glucurone => 3 H+ + NADH + D-Glucarate in the cytosol. D-Glucuronolactone:NAD+ oxidoreductase (EC 1.2.1.3, 1.1.1.70), encoded by OCPOBL_10960. KEGG R02957; MetaNetX MNXR95753.
- H2O + NAD + 4-Trimethylammoniobutanal <=> 2 H+ + NADH + gamma-butyrobetaine in the cytosol. 4-Trimethylammoniobutanal:NAD+ 1-oxidoreductase (EC 1.2.1.3, 1.1.1.70), encoded by OCPOBL_10960. KEGG R03283; MetaNetX MNXR108074.
- H2O + NAD + Protocatechuatealdehyde <=> 2 H+ + NADH + Homoprotocatechuate in the cytosol. 3,4-Dihydroxyphenylacetaldehyde:NAD+ oxidoreductase (EC 1.2.1.3, 1.1.1.70), encoded by OCPOBL_10960. KEGG R03300; MetaNetX MNXR94831.
- H2O + NAD + 3-Oxo-2-methylpropanoate <=> 2 H+ + NADH + Methylmalonate in the cytosol. (S)-Methylmalonate semialdehyde:NAD+ oxidoreductase (EC 1.2.1.3, 1.1.1.70), encoded by OCPOBL_10960.
- H2O + NAD + Imidazole acetaldehyde <=> 2 H+ + NADH + 4-Imidazoleacetate in the cytosol. Imidazole acetaldehyde:NAD+ oxidoreductase (EC 1.2.1.3, 1.1.1.70), encoded by OCPOBL_10960. KEGG R04065; MetaNetX MNXR95745.
- H2O + NAD + 3alpha,7alpha-Dihydroxy-5beta-cholestan-26-al <=> 2 H+ + NADH + 3alpha,7alpha-Dihydroxy-5beta-cholestanate in the cytosol. 3alpha,7alpha-Dihydroxy-5beta-cholestan-26-al:NAD+ oxidoreductase (EC 1.2.1.3, 1.1.1.70), encoded by OCPOBL_10960. KEGG R04506; MetaNetX MNXR108934.
- H2O + NAD + 3,4-Dihydroxymandelaldehyde <=> 2 H+ + NADH + Dihydroxymandelic acid in the cytosol. 3,4-Dihydroxymandelaldehyde:NAD+ oxidoreductase (EC 1.2.1.3, 1.1.1.70), encoded by OCPOBL_10960. KEGG R04882; MetaNetX MNXR109188.
- H2O + NAD + 3-Methoxy-4-hydroxyphenylglycolaldehyde <=> 2 H+ + NADH + Vanillylmandelic acid in the cytosol. 3-Methoxy-4-hydroxyphenylglycolaldehyde:NAD+ oxidoreductase (EC 1.2.1.3, 1.1.1.70), encoded by OCPOBL_10960. KEGG R04891; MetaNetX MNXR109196.
- H2O + NAD + 5-Hydroxyindoleacetaldehyde <=> 2 H+ + NADH + 5-Hydroxyindoleacetate in the cytosol. 5-Hydroxyindoleacetaldehyde:NAD+ oxidoreductase (EC 1.2.1.3, 1.1.1.70), encoded by OCPOBL_10960. KEGG R04903; MetaNetX MNXR109205.
- H2O + NAD + N4-Acetylaminobutanal <=> 2 H+ + NADH + 4-Acetamidobutanoate in the cytosol. N4-Acetylaminobutanal:NAD+ oxidoreductase (EC 1.2.1.3, 1.1.1.70), encoded by OCPOBL_10960. KEGG R05050; MetaNetX MNXR101805.
- H2O + NAD + 2-Chloroethanal <=> 2 H+ + NADH + Chloroacetic acid in the cytosol. Chloroacetaldehyde:NAD+ oxidoreductase (EC 1.2.1.3, 1.1.1.70), encoded by OCPOBL_10960. KEGG R05286; MetaNetX MNXR109457.
- H2O + NAD + Perillaldehyde <=> 2 H+ + NADH + Perillic acid in the cytosol. Aldehyde:NAD+ oxidoreductase (EC 1.2.1.3, 1.1.1.70), encoded by OCPOBL_10960. KEGG R06366; MetaNetX MNXR110183.
- H2O + NAD + octanal <=> 2 H+ + NADH + octanoate in the cytosol. 1-octanal dehydrogenase (NAD+) (EC 1.2.1.3, 1.1.1.70), encoded by OCPOBL_10960. MetaNetX MNXR95760.
- H2O + NADP + Acetaldehyde => 2 H+ + NADPH + Acetate in the cytosol. aldehyde dehydrogenase, putative / antiquitin, putative (EC 1.2.1.3, 1.1.1.70), encoded by OCPOBL_10960.
- H2O + NAD + 3-Butyn-1-al <=> 2 H+ + NADH + 3-Butynoate in the cytosol. 3-Butyn-1-al:NAD+ oxidoreductase (EC 1.2.1.3, 1.1.1.70), encoded by OCPOBL_10960.
- H2O + NAD + 2-Oxopropanal => Pyruvate + 2 H+ + NADH in the cytosol. ALDEHYDE DEHYDROGENASE (EC 1.2.1.3, 1.1.1.70), encoded by OCPOBL_10960.